blankName (saracardoso/Metabolic_Models): Folate metabolism
Organism: Homo sapiens
62 reactions and 18 genes.

reaction | equation | compartment | EC | gene rule | PMID
MAR03925 | dihydrobiopterin + H+ + NADH <-> NAD+ + tetrahydrobiopterin | cytosol | 1.5.1.34 | QDPR | 7317032
MAR04654 | folate + NADH <-> dihydrofolate + NAD+ | cytosol | 1.5.1.3 | DHFR2 or DHFR | 15153070, 1631094, 6882460
MAR04332 | dihydrofolate + H+ + NADH <-> NAD+ + THF | cytosol | 1.5.1.3 | DHFR2 or DHFR | 15153070, 1631094, 6882460
MAR03972 | formaldehyde + THF -> 5,10-methylene-THF + H2O | cytosol | - | - | - Closed in the default model.
MAR04442 | 5,10-methenyl-THF + NADPH <-> 5,10-methylene-THF + NADP+ | cytosol | 1.5.1.5 | MTHFD1 | 12937168, 14597174, 15033905, 16171773, 23838, 3053686, 8218174
MAR04446 | 5,10-methylene-THF + 2 H+ + NADPH -> 5-methyl-THF + NADP+ | cytosol | 1.5.1.20 | MTHFR | 7920641
MAR04448 | 5,10-methylene-THF + 2 H+ + NADH -> 5-methyl-THF + NAD+ | cytosol | 1.5.1.20 | MTHFR | 1119805, 2383427
MAR08144 | 5,10-methenyl-THF + NADH <-> 5,10-methylene-THF + NAD+ | cytosol | 1.5.1.5 | MTHFD1 | -
MAR04338 | ATP + formate + THF -> 10-formyl-THF + ADP + Pi | cytosol | 3.5.4.9, 6.3.4.3 | MTHFD1 | 12024029, 16171773, 3053686
MAR04336 | 10-formyl-THF + H2O + NADP+ -> CO2 + H+ + NADPH + THF | cytosol | 1.5.1.6 | ALDH1L2 or ALDH1L1 | 10204077, 12065246, 2733692, 3196754 Closed in the default model.
MAR08108 | 4 ATP + 4 glutamate + THF -> 4 ADP + 4 H+ + pentaglutamyl-folate(THF) + 4 Pi | cytosol | 6.3.2.17 | FPGS | -
MAR08109 | ATP + glutamate + pentaglutamyl-folate(THF) -> ADP + H+ + hexaglutamyl-folate(THF) + Pi | cytosol | 6.3.2.17 | FPGS | -
MAR08110 | ATP + glutamate + hexaglutamyl-folate(THF) -> ADP + H+ + heptaglutamyl-folate(THF) + Pi | cytosol | 6.3.2.17 | FPGS | -
MAR04503 | 10-formyl-THF + H+ <-> 5,10-methenyl-THF + H2O | cytosol | 3.5.4.9 | MTHFD1 | 12937168, 16171773, 3053686
MAR03929 | 5,10-methenyl-THF + NH3 -> 5-formiminotetrahydrofolate + H+ | cytosol | 4.3.1.4 | FTCD | 10673422, 10773664, 14697341, 15272307, 7050870 Closed in the default model.
MAR07908 | 10-formyl-THF + 4 ATP + 4 glutamate -> 10-formyl-THF-glu(5) + 4 ADP + 4 H+ + 4 Pi | cytosol | 6.3.2.17 | FPGS | - Closed in the default model.
MAR07910 | 10-formyl-THF-glu(5) + ATP + glutamate -> 10-formyl-THF-glu(6) + ADP + H+ + Pi | cytosol | 6.3.2.17 | FPGS | - Closed in the default model.
MAR07912 | 10-formyl-THF-glu(6) + ATP + glutamate -> 10-formyl-THF-glu(7) + ADP + H+ + Pi | cytosol | 6.3.2.17 | FPGS | - Closed in the default model.
MAR04333 | dihydrofolate + H+ + NADPH -> NADP+ + THF | cytosol | 1.5.1.3 | DHFR2 or DHFR | 15153070, 16171773, 1631094, 6882460, 962851 Closed in the default model.
MAR08105 | 4 ATP + dihydrofolate + 4 glutamate -> 4 ADP + 4 H+ + pentaglutamyl-folate(DHF) + 4 Pi | cytosol | 6.3.2.17 | FPGS | -
MAR08106 | ATP + glutamate + pentaglutamyl-folate(DHF) -> ADP + H+ + hexaglutamyl-folate(DHF) + Pi | cytosol | 6.3.2.17 | FPGS | -
MAR08107 | ATP + glutamate + hexaglutamyl-folate(DHF) -> ADP + H+ + heptaglutamyl-folate(DHF) + Pi | cytosol | 6.3.2.17 | FPGS | -
MAR04655 | folate + NADPH -> dihydrofolate + NADP+ | cytosol | 1.5.1.3 | DHFR2 or DHFR | 15153070, 16171773, 1631094, 4396284, 6882460, 962851 Closed in the default model.
MAR04656 | folate + NADPH -> dihydrofolate + NADP+ | mitochondria | 1.5.1.3 | DHFR2 or DHFR | 15153070, 16171773, 1631094, 4396284, 6882460, 962851 Closed in the default model.
MAR04335 | dihydrofolate + H+ + NADPH -> NADP+ + THF | mitochondria | 1.5.1.3 | DHFR2 or DHFR | 15153070, 16171773, 1631094, 6882460, 962851 Closed in the default model.
MAR03923 | glycine + NAD+ + THF -> 5,10-methylene-THF + CO2 + H+ + NADH + NH3 | mitochondria | 1.8.1.4, 2.1.2.10 | DLD and GCSH and AMT and GLDC | 7916605 Closed in the default model.
MAR04440 | 5,10-methenyl-THF + NADH <-> 5,10-methylene-THF + NAD+ | mitochondria | 1.5.1.15 | MTHFD2 or MTHFD2L | 12024029, 1392622, 16171773, 3258307, 8218174
MAR04340 | ATP + formate + THF -> 10-formyl-THF + ADP + Pi | mitochondria | 3.5.4.9, 6.3.4.3 | MTHFD2 or MTHFD1L or MTHFD2L | 12024029, 16171773, 3053686 Closed in the default model.
MAR04505 | 10-formyl-THF + H+ <-> 5,10-methenyl-THF + H2O | mitochondria | 3.5.4.9 | MTHFD2 or MTHFD1L or MTHFD2L | 12937168, 16171773, 3053686
MAR04444 | 5,10-methenyl-THF + NADPH -> 5,10-methylene-THF + NADP+ | mitochondria | 1.5.1.5 | MTHFD2 or MTHFD1 or MTHFD1L | 12937168, 14597174, 15033905, 16171773, 23838, 3053686, 8218174 Closed in the default model.
MAR04665 | 5,10-methenyl-THF + H2O -> 5-formyl-THF + H+ | mitochondria | 2.1.2.10 | DLD and GCSH and AMT and GLDC | 7916605 Closed in the default model.
MAR04666 | 5-formyl-THF + ATP -> 5,10-methenyl-THF + ADP + Pi | mitochondria | 6.3.3.2 | MTHFS | 12207015, 12764149, 8522195 Closed in the default model.
MAR07909 | 10-formyl-THF + 4 ATP + 4 glutamate -> 10-formyl-THF-glu(5) + 4 ADP + 4 H+ + 4 Pi | mitochondria | 6.3.2.17 | FPGS | -
MAR07911 | 10-formyl-THF-glu(5) + ATP + glutamate -> 10-formyl-THF-glu(6) + ADP + H+ + Pi | mitochondria | 6.3.2.17 | FPGS | -
MAR07913 | 10-formyl-THF-glu(6) + ATP + glutamate -> 10-formyl-THF-glu(7) + ADP + H+ + Pi | mitochondria | 6.3.2.17 | FPGS | -
MAR08115 | 4 ATP + 4 glutamate + THF -> 4 ADP + 4 H+ + pentaglutamyl-folate(THF) + 4 Pi | mitochondria | 6.3.2.17 | FPGS | - Closed in the default model.
MAR08116 | ATP + glutamate + pentaglutamyl-folate(THF) -> ADP + H+ + hexaglutamyl-folate(THF) + Pi | mitochondria | 6.3.2.17 | FPGS | - Closed in the default model.
MAR08117 | ATP + glutamate + hexaglutamyl-folate(THF) -> ADP + H+ + heptaglutamyl-folate(THF) + Pi | mitochondria | 6.3.2.17 | FPGS | - Closed in the default model.
MAR08112 | 4 ATP + dihydrofolate + 4 glutamate -> 4 ADP + 4 H+ + pentaglutamyl-folate(DHF) + 4 Pi | mitochondria | 6.3.2.17 | FPGS | - Closed in the default model.
MAR08113 | ATP + glutamate + pentaglutamyl-folate(DHF) -> ADP + H+ + hexaglutamyl-folate(DHF) + Pi | mitochondria | 6.3.2.17 | FPGS | - Closed in the default model.
MAR08114 | ATP + glutamate + hexaglutamyl-folate(DHF) -> ADP + H+ + heptaglutamyl-folate(DHF) + Pi | mitochondria | 6.3.2.17 | FPGS | - Closed in the default model.
MAR09726 | 5-formyl-THF + glutamate -> H+ + THF + N-formyl-L-glutamate | cytosol | 2.1.2.5 | FTCD | - Closed in the default model.
MAR07922 | 10-formyl-THF-glu(7) + H2O -> 10-formyl-THF-glu(6) + glutamate | extracellular | 3.4.19.9 | GGH | -
MAR07921 | 10-formyl-THF-glu(6) + H2O -> 10-formyl-THF-glu(5) + glutamate | extracellular | 3.4.19.9 | GGH | -
MAR07920 | 10-formyl-THF-glu(5) + 4 H2O -> 10-formyl-THF + 4 glutamate | extracellular | 3.4.19.9 | GGH | -
MAR07925 | 10-formyl-THF-glu(7) + H2O -> 10-formyl-THF-glu(6) + glutamate | lysosome | 3.4.19.9 | GGH | -
MAR07919 | 10-formyl-THF-glu(6) + H2O -> 10-formyl-THF-glu(5) + glutamate | lysosome | 3.4.19.9 | GGH | -
MAR07916 | 10-formyl-THF-glu(5) + 4 H2O -> 10-formyl-THF + 4 glutamate | lysosome | 3.4.19.9 | GGH | -
MAR08139 | H2O + heptaglutamyl-folate(DHF) -> glutamate + hexaglutamyl-folate(DHF) | extracellular | 3.4.19.9 | GGH | -
MAR08135 | H2O + hexaglutamyl-folate(DHF) -> glutamate + pentaglutamyl-folate(DHF) | extracellular | 3.4.19.9 | GGH | -
MAR08129 | 4 H2O + pentaglutamyl-folate(DHF) -> dihydrofolate + 4 glutamate | extracellular | 3.4.19.9 | GGH | -
MAR08140 | H2O + heptaglutamyl-folate(DHF) -> glutamate + hexaglutamyl-folate(DHF) | lysosome | 3.4.19.9 | GGH | -
MAR08136 | H2O + hexaglutamyl-folate(DHF) -> glutamate + pentaglutamyl-folate(DHF) | lysosome | 3.4.19.9 | GGH | -
MAR08130 | 4 H2O + pentaglutamyl-folate(DHF) -> dihydrofolate + 4 glutamate | lysosome | 3.4.19.9 | GGH | -
MAR08141 | H2O + heptaglutamyl-folate(THF) -> glutamate + hexaglutamyl-folate(THF) | extracellular | 3.4.19.9 | GGH | -
MAR08137 | H2O + hexaglutamyl-folate(THF) -> glutamate + pentaglutamyl-folate(THF) | extracellular | 3.4.19.9 | GGH | -
MAR08132 | 4 H2O + pentaglutamyl-folate(THF) -> 4 glutamate + THF | extracellular | 3.4.19.9 | GGH | -
MAR08142 | H2O + heptaglutamyl-folate(THF) -> glutamate + hexaglutamyl-folate(THF) | lysosome | 3.4.19.9 | GGH | -
MAR08138 | H2O + hexaglutamyl-folate(THF) -> glutamate + pentaglutamyl-folate(THF) | lysosome | 3.4.19.9 | GGH | -
MAR08133 | 4 H2O + pentaglutamyl-folate(THF) -> 4 glutamate + THF | lysosome | 3.4.19.9 | GGH | -
MAR08143 | 5-formyl-THF + ATP -> 5,10-methenyl-THF + ADP + Pi | cytosol | 6.3.3.2 | MTHFS | -
MAR08758 | formate + NAD+ -> CO2 + NADH | cytosol | 1.5.1.6 | ALDH1L2 or ALDH1L1 | - Closed in the default model.